Glutamate metabolism in Escherichia coli KTE104
Subsystem of AGORA2 Escherichia coli KTE104, a genome-scale metabolic model of Escherichia coli KTE104, version 2.01. It holds 12 reactions and 19 genes.

reaction | equation | compartment | EC | gene rule | PMID
GLUHL: D-Glutamate hydro-lyase (cyclizing) | D-Glutamate <-> 5-Oxo-D-proline + H2O | cytosol | - | WI5_RS11295 | -
GLUR: glutamate racemase | D-Glutamate <-> L-glutamate | cytosol | 5.1.1.3 | 1169372.3.4246.peg | -
ABTAr: 4-aminobutyrate transaminase | 4-Aminobutanoate + 2-Oxoglutarate <-> L-glutamate + Succinic semialdehyde | cytosol | 2.6.1.19 | WI5_RS11175 | -
ALATA_L: L-Alanine Transaminase | 2-Oxoglutarate + L-alanine <-> L-glutamate + Pyruvate | cytosol | 2.6.1.2 | 1169372.3.2427.peg | -
G1PT: ATP:L-glutamate 1-phosphotransferase | ATP + L-glutamate + H+ <-> ADP + L-Glutamyl 1-phosphate | cytosol | - | WP_000111269.1 or WI5_RS09855 | -
GLNS: Glutamine Synthetase | ATP + L-glutamate + Ammonium -> ADP + L-glutamine + H+ + phosphate | cytosol | 6.3.1.2 | 1169372.3.4132_18.peg | -
GLUN: glutaminase | L-glutamine + H2O -> L-glutamate + Ammonium | cytosol | 1.4.1.13, 1.4.7.1, 3.5.1.2, 3.5.1.38, 4.3.3.6, 6.3.4.2, 6.3.5.2, 6.3.5.4, 6.3.5.5 | 1169372.3.1559.peg or 1169372.3.492.peg | -
GLUDC: Glutamate Decarboxylase | L-glutamate + H+ -> 4-Aminobutanoate + CO2 | cytosol | 4.1.1.15 | WP_001535041.1 or WP_001295380.1 | -
GLUOX: L-Glutamate:NADP+ oxidoreductase (transaminating) | 2 L-glutamate + NADP+ <-> 2-Oxoglutarate + L-glutamine + H+ + NADPH | cytosol | 1.4.1.13 | (WI5_RS11235 or WI5_RS08115) and WI5_RS08120 | -
GLUSx: glutamate synthase (NADH2) | 2-Oxoglutarate + L-glutamine + H+ + NADH -> 2 L-glutamate + NAD+ | cytosol | 1.4.1.13 | 1169372.3.2627_2.peg or 1169372.3.2765_2.peg or 1169372.3.3427_1.peg or 1169372.3.3428_2.peg | -
P5CD: 1-pyrroline-5-carboxylate dehydrogenase | 1-Pyrroline-5-carboxylate + 2 H2O + NAD+ -> L-glutamate + H+ + NADH | cytosol | 1.5.1.12 | WI5_RS20370 | -
PUTA3: 1-pyrroline-5-carboxylate dehydrogenase | L-Glutamate 5-semialdehyde + H2O + NAD+ -> L-glutamate + 2 H+ + NADH | cytosol | 1.5.1.12 | WI5_RS20370 | -

Genes: WI5_RS11175, 1169372.3.2427.peg, WP_000111269.1, WI5_RS09855, 1169372.3.4132_18.peg, WP_001535041.1, WP_001295380.1, WI5_RS11295, 1169372.3.1559.peg, 1169372.3.492.peg, WI5_RS11235, WI5_RS08115, WI5_RS08120, 1169372.3.4246.peg, 1169372.3.2627_2.peg, 1169372.3.2765_2.peg, 1169372.3.3427_1.peg, 1169372.3.3428_2.peg, WI5_RS20370